One subsystem of SRR9274879.asm1 (Gibbons-Lab/2021_microbiome_course_data), a genome-scale metabolic model of an organism or community that the file does not name: 198 reactions and 99 genes (part 1 of 2).
The model file names no subsystems; reactions are grouped by the subsystem or pathway that their identifiers have in BiGG, VMH, KEGG or MetaCyc, so a group may be only a fragment of its pathway.

reaction | equation | compartment | EC | gene rule | PMID
1,2 diacylglycerol transport via flipping (periplasm to cytoplasm, n-C14:0) | 1,2-Diacyl-sn-glycerol (ditetradecanoyl, n-C14:0) [periplasm] -> 1,2-Diacyl-sn-glycerol (ditetradecanoyl, n-C14:0) [cytosol] | several | - | - | -
1,2 diacylglycerol transport via flipping (periplasm to cytoplasm, n-C14:1) | 1,2-Diacyl-sn-glycerol (ditetradec-7-enoyl, n-C14:1) [periplasm] -> 1,2-Diacyl-sn-glycerol (ditetradec-7-enoyl, n-C14:1) [cytosol] | several | - | - | -
1,2 diacylglycerol transport via flipping (periplasm to cytoplasm, n-C16:0) | 1,2-Diacyl-sn-glycerol (dihexadecanoyl, n-C16:0) [periplasm] -> 1,2-Diacyl-sn-glycerol (dihexadecanoyl, n-C16:0) [cytosol] | several | - | - | -
1,2 diacylglycerol transport via flipping (periplasm to cytoplasm, n-C16:1) | 1,2-Diacyl-sn-glycerol (dihexadec-9-enoyl, n-C16:1) [periplasm] -> 1,2-Diacyl-sn-glycerol (dihexadec-9-enoyl, n-C16:1) [cytosol] | several | - | - | -
1,2 diacylglycerol transport via flipping (periplasm to cytoplasm, n-C18:0) | 1,2-Diacyl-sn-glycerol (dioctadecanoyl, n-C18:0) [periplasm] -> 1,2-Diacyl-sn-glycerol (dioctadecanoyl, n-C18:0) [cytosol] | several | - | - | -
1,2 diacylglycerol transport via flipping (periplasm to cytoplasm, n-C18:1) | 1,2-Diacyl-sn-glycerol (dioctadec-11-enoyl, n-C18:1) [periplasm] -> 1,2-Diacyl-sn-glycerol (dioctadec-11-enoyl, n-C18:1) [cytosol] | several | - | - | -
(R)-Propane-1,2-diol facilitated transport (periplasm) | (R)-Propane-1,2-diol [periplasm] <-> (R)-Propane-1,2-diol [cytosol] | several | - | k141_74_32 | -
(S)-Propane-1,2-diol facilitated transport (periplasm) | (S)-Propane-1,2-diol [periplasm] <-> (S)-Propane-1,2-diol [cytosol] | several | - | k141_74_32 | -
2 5 diketo D gluconate transport via proton symport  reversible  periplasm | 2,5-diketo-D-gluconate [periplasm] + H+ [periplasm] -> 2,5-diketo-D-gluconate [cytosol] + H+ [cytosol] | several | - | - | -
2-Acyl-sn-glycero-3-phosphoethanolamine (n-C12:0) transporter via facilitated diffusion (periplasm) | 2-Acyl-sn-glycero-3-phosphoethanolamine (n-C12:0) [periplasm] -> 2-Acyl-sn-glycero-3-phosphoethanolamine (n-C12:0) [cytosol] | several | - | - | -
2-Acyl-sn-glycero-3-phosphoethanolamine (n-C14:0) transporter via facilitated diffusion (periplasm) | 2-Acyl-sn-glycero-3-phosphoethanolamine (n-C14:0) [periplasm] -> 2-Acyl-sn-glycero-3-phosphoethanolamine (n-C14:0) [cytosol] | several | - | - | -
2-Acyl-sn-glycero-3-phosphoethanolamine (n-C14:1) transporter via facilitated diffusion (periplasm) | 2-Acyl-sn-glycero-3-phosphoethanolamine (n-C14:1) [periplasm] -> 2-Acyl-sn-glycero-3-phosphoethanolamine (n-C14:1) [cytosol] | several | - | - | -
2-Acyl-sn-glycero-3-phosphoethanolamine (n-C16:0) transporter via facilitated diffusion (periplasm) | 2-Acyl-sn-glycero-3-phosphoethanolamine (n-C16:0) [periplasm] -> 2-Acyl-sn-glycero-3-phosphoethanolamine (n-C16:0) [cytosol] | several | - | - | -
2-Acyl-sn-glycero-3-phosphoethanolamine (n-C16:1) transporter via facilitated diffusion (periplasm) | 2-Acyl-sn-glycero-3-phosphoethanolamine (n-C16:1) [periplasm] -> 2-Acyl-sn-glycero-3-phosphoethanolamine (n-C16:1) [cytosol] | several | - | - | -
2-Acyl-sn-glycero-3-phosphoethanolamine (n-C18:0) transporter via facilitated diffusion (periplasm) | 2-Acyl-sn-glycero-3-phosphoethanolamine (n-C18:0) [periplasm] -> 2-Acyl-sn-glycero-3-phosphoethanolamine (n-C18:0) [cytosol] | several | - | - | -
2-Acyl-sn-glycero-3-phosphoethanolamine (n-C18:1) transporter via facilitated diffusion (periplasm) | 2-Acyl-sn-glycero-3-phosphoethanolamine (n-C18:1) [periplasm] -> 2-Acyl-sn-glycero-3-phosphoethanolamine (n-C18:1) [cytosol] | several | - | - | -
2-Acyl-sn-glycero-3-phosphoglycerol (n-C12:0) transporter via facilitated diffusion (periplasm) | 2-Acyl-sn-glycero-3-phosphoglycerol (n-C12:0) [periplasm] -> 2-Acyl-sn-glycero-3-phosphoglycerol (n-C12:0) [cytosol] | several | - | - | -
2-Acyl-sn-glycero-3-phosphoglycerol (n-C14:0) transporter via facilitated diffusion (periplasm) | 2-Acyl-sn-glycero-3-phosphoglycerol (n-C14:0) [periplasm] -> 2-Acyl-sn-glycero-3-phosphoglycerol (n-C14:0) [cytosol] | several | - | - | -
2-Acyl-sn-glycero-3-phosphoglycerol (n-C14:1) transporter via facilitated diffusion (periplasm) | 2-Acyl-sn-glycero-3-phosphoglycerol (n-C14:1) [periplasm] -> 2-Acyl-sn-glycero-3-phosphoglycerol (n-C14:1) [cytosol] | several | - | - | -
2-Acyl-sn-glycero-3-phosphoglycerol (n-C16:0) transporter via facilitated diffusion (periplasm) | 2-Acyl-sn-glycero-3-phosphoglycerol (n-C16:0) [periplasm] -> 2-Acyl-sn-glycero-3-phosphoglycerol (n-C16:0) [cytosol] | several | - | - | -
2-Acyl-sn-glycero-3-phosphoglycerol (n-C16:1) transporter via facilitated diffusion (periplasm) | 2-Acyl-sn-glycero-3-phosphoglycerol (n-C16:1) [periplasm] -> 2-Acyl-sn-glycero-3-phosphoglycerol (n-C16:1) [cytosol] | several | - | - | -
2-Acyl-sn-glycero-3-phosphoglycerol (n-C18:0) transporter via facilitated diffusion (periplasm) | 2-Acyl-sn-glycero-3-phosphoglycerol (n-C18:0) [periplasm] -> 2-Acyl-sn-glycero-3-phosphoglycerol (n-C18:0) [cytosol] | several | - | - | -
2-Acyl-sn-glycero-3-phosphoglycerol (n-C18:1) transporter via facilitated diffusion (periplasm) | 2-Acyl-sn-glycero-3-phosphoglycerol (n-C18:1) [periplasm] -> 2-Acyl-sn-glycero-3-phosphoglycerol (n-C18:1) [cytosol] | several | - | - | -
2 ketogluconate transporter | 2-Dehydro-D-gluconate [periplasm] + H+ [periplasm] -> 2-Dehydro-D-gluconate [cytosol] + H+ [cytosol] | several | - | - | -
3,4DHBZ1t LPAREN pp RPAREN | 3,4-Dihydroxybenzoate [periplasm] + H+ [periplasm] -> 3,4-Dihydroxybenzoate [cytosol] + H+ [cytosol] | several | - | k141_83_142 | -
5-Dehydro-D-gluconate transport via proton symport, reversible (periplasm) | 5-Dehydro-D-gluconate [periplasm] + H+ [periplasm] -> 5-Dehydro-D-gluconate [cytosol] + H+ [cytosol] | several | - | k141_47_59 | -
4-aminobutyrate transport in via proton symport (periplasm) | 4-Aminobutanoate [periplasm] + H+ [periplasm] -> 4-Aminobutanoate [cytosol] + H+ [cytosol] | several | - | k141_32_42 | -
N-Acetyl-D-glucosamine transport via PEP:Pyr PTS  (periplasm) | N-Acetyl-D-glucosamine [periplasm] + Phosphoenolpyruvate [cytosol] -> N-Acetyl-D-glucosamine 6-phosphate [cytosol] + Pyruvate [cytosol] | several | - | k141_32_110 or k141_89_16 or (k141_32_110 and k141_89_16) | -
Adenine transport via proton symport (reversible) (periplasm) | Adenine [periplasm] + H+ [periplasm] -> Adenine [cytosol] + H+ [cytosol] | several | - | k141_32_28 or k141_53_124 | -
Adenosine transport in via proton symport (periplasm) | Adenosine [periplasm] + H+ [periplasm] -> Adenosine [cytosol] + H+ [cytosol] | several | - | - | -
D-alanyl-D-alanine (DalaDala) transport via ABC system (periplasm) | D-Alanyl-D-alanine [periplasm] + ATP [cytosol] + H2O [cytosol] -> ADP [cytosol] + D-Alanyl-D-alanine [cytosol] + H+ [cytosol] + Phosphate [cytosol] | several | - | (k141_79_94 and k141_83_151) or (k141_79_94 and k141_83_119 and k141_83_151) or (k141_79_96 and k141_83_119 and k141_83_153) or (k141_79_92 and k141_79_96 and k141_83_119 and k141_83_153) or (k141_79_94 and k141_79_95 and k141_83_119 and k141_83_151) or (k141_79_92 and k141_79_94 and k141_83_119 and k141_83_121 and k141_83_154) or (k141_79_92 and k141_79_95 and k141_83_119 and k141_83_153 and k141_83_154) or (k141_79_92 and k141_83_119 and k141_83_121 and k141_83_153 and k141_83_154) | -
L-alanine transport via ABC system (periplasm) | L-Alanine [periplasm] + ATP [cytosol] + H2O [cytosol] -> ADP [cytosol] + L-Alanine [cytosol] + H+ [cytosol] + Phosphate [cytosol] | several | - | (k141_79_55 and k141_79_56 and k141_79_57 and k141_79_58) or (k141_79_54 and k141_85_52 and k141_85_53 and k141_85_54 and k141_85_55) | -
L-alanine transport in via proton symport (periplasm) | L-Alanine [periplasm] + H+ [periplasm] -> L-Alanine [cytosol] + H+ [cytosol] | several | - | k141_85_12 | -
L-arginine transport via ABC system (periplasm) | L-Arginine [periplasm] + ATP [cytosol] + H2O [cytosol] -> ADP [cytosol] + L-Arginine [cytosol] + H+ [cytosol] + Phosphate [cytosol] | several | 3.6.3.21 | k141_79_85 or (k141_39_2 and k141_95_42) or (k141_53_119 and k141_95_42) or (k141_53_119 and k141_95_44) or (k141_79_85 and k141_95_42) or (k141_79_85 and k141_95_47) or (k141_39_2 and k141_79_112 and k141_79_84) or (k141_79_113 and k141_95_43 and k141_95_45) or (k141_79_84 and k141_79_85 and k141_95_44) or (k141_39_2 and k141_48_62 and k141_79_112 and k141_95_42) | -
L lysine transport in via proton symport  periplasm | L-Arginine [periplasm] + H+ [periplasm] -> L-Arginine [cytosol] + H+ [cytosol] | several | - | k141_74_79 | -
L-asparagine reversible transport via proton symport (periplasm) | L-Asparagine [periplasm] + H+ [periplasm] -> L-Asparagine [cytosol] + H+ [cytosol] | several | - | k141_83_231 | -
L-aspartate transport via ABC system (periplasm) | L-Aspartate [periplasm] + ATP [cytosol] + H2O [cytosol] -> ADP [cytosol] + L-Aspartate [cytosol] + H+ [cytosol] + Phosphate [cytosol] | several | 3.6.3.21 | (k141_79_112 and k141_95_45) or (k141_95_43 and k141_95_45) or (k141_79_113 and k141_95_43 and k141_95_45) | -
Beta-alanine transport in via proton symport (periplasm) | Beta-Alanine [periplasm] + H+ [periplasm] -> Beta-Alanine [cytosol] + H+ [cytosol] | several | - | k141_85_12 | -
Calcium transport via ABC system (periplasm) | ATP [cytosol] + Calcium [periplasm] + H2O [cytosol] -> ADP [cytosol] + Calcium [cytosol] + H+ [cytosol] + Phosphate [cytosol] | several | 3.6.3.8 | k141_51_6 or k141_83_160 | -
Cellobiose transport via PEPPyr PTS | Cellobiose [extracellular space] + Phosphoenolpyruvate [cytosol] -> 6-Phospho-beta-D-glucosyl-(1,4)-D-glucose [cytosol] + Pyruvate [cytosol] | several | - | k141_89_16 | -
L-Cysteinylglycine (Cys-Gly) transport via ABC system (periplasm) | ATP [cytosol] + Cys Gly [periplasm] + H2O [cytosol] -> ADP [cytosol] + Cys Gly [cytosol] + H+ [cytosol] + Phosphate [cytosol] | several | - | (k141_79_96 and k141_83_119 and k141_83_153) or (k141_79_92 and k141_79_96 and k141_83_119 and k141_83_153) or (k141_79_92 and k141_79_94 and k141_83_119 and k141_83_121 and k141_83_154) or (k141_79_92 and k141_79_95 and k141_83_119 and k141_83_153 and k141_83_154) or (k141_79_92 and k141_83_119 and k141_83_121 and k141_83_153 and k141_83_154) | -
Chitobiose transport via PEP:Pyr PTS (periplasm) | N,N'-diacetylchitobiose [periplasm] + Phosphoenolpyruvate [cytosol] -> Diacetylchitobiose-6-phosphate [cytosol] + Pyruvate [cytosol] | several | - | k141_89_16 | -
Chloramphenicol transport via diffusion  periplasm to cytosol | Chloramphenicol [periplasm] -> Chloramphenicol [cytosol] | several | - | - | -
CO2 transporter via diffusion (periplasm) | CO2 [periplasm] <-> CO2 [cytosol] | several | - | none (spontaneous) | -
Creatine transport via proton symport  reversible  periplasm | Creatine cytosol [periplasm] + H+ [periplasm] -> Creatine cytosol [cytosol] + H+ [cytosol] | several | - | k141_85_41 | -
L-carnitine transport via ABC system (periplasm) | ATP [cytosol] + L-Carnitine [periplasm] + H2O [cytosol] -> ADP [cytosol] + L-Carnitine [cytosol] + H+ [cytosol] + Phosphate [cytosol] | several | - | k141_56_36 | -
Copper transport via ABC system (periplasm) | ATP [cytosol] + Copper [periplasm] + H2O [cytosol] -> ADP [cytosol] + Copper [cytosol] + H+ [cytosol] + Phosphate [cytosol] | several | 3.6.3.4 | k141_23_17 or k141_53_145 | -
Cytidine transport in via proton symport (periplasm) | Cytidine [periplasm] + H+ [periplasm] -> Cytidine [cytosol] + H+ [cytosol] | several | - | - | -
Co transport via diffusion (periplasm to cytosol) | Carbon monoxide [periplasm] <-> Carbon monoxide [cytosol] | several | - | none (spontaneous) | -
D-alanine transport via ABC peptide transporter | D-Alanine [periplasm] + ATP [cytosol] + H2O [cytosol] -> ADP [cytosol] + D-Alanine [cytosol] + H+ [cytosol] + Phosphate [cytosol] | several | - | k141_79_55 and k141_79_56 and k141_79_57 and k141_79_58 | -
D-alanine transport in via proton symport (periplasm) | D-Alanine [periplasm] + H+ [periplasm] -> D-Alanine [cytosol] + H+ [cytosol] | several | - | k141_85_12 | -
D-serine transport in via proton symport (periplasm) | H+ [periplasm] + D-Serine [periplasm] -> H+ [cytosol] + D-Serine [cytosol] | several | - | k141_85_12 | -
1-deoxy-d-xyluose transport | 1-deoxy-D-xylulose [periplasm] + H+ [periplasm] -> 1-deoxy-D-xylulose [cytosol] + H+ [cytosol] | several | - | - | -
Ethanolamine transport in via proton symport | Ethanolamine [periplasm] + H+ [periplasm] -> Ethanolamine [cytosol] + H+ [cytosol] | several | - | k141_79_103 | -
Formaldehyde transport via diffusion (periplasm) | Formaldehyde [periplasm] <-> Formaldehyde [cytosol] | several | - | none (spontaneous) | -
Iron (II) transport via ABC system (GTP) (periplasm) | Fe2+ [periplasm] + GTP [cytosol] + H2O [cytosol] -> Fe2+ [cytosol] + GDP [cytosol] + H+ [cytosol] + Phosphate [cytosol] | several | - | k141_95_9 | -
Iron (III) transport via ABC system (GTP) (periplasm) | Iron (Fe3+) [periplasm] + GTP [cytosol] + H2O [cytosol] -> Iron (Fe3+) [cytosol] + GDP [cytosol] + H+ [cytosol] + Phosphate [cytosol] | several | - | k141_95_9 | -
Enterochelin transport2 via ABC system periplasm | ATP [cytosol] + Enterochelin [cytosol] + H2O [cytosol] -> ADP [cytosol] + Enterochelin [periplasm] + H+ [cytosol] + Phosphate [cytosol] | several | - | k141_56_15 | -
Fructose transport via PEP:Pyr PTS (f6p generating) (periplasm) | D-Fructose [periplasm] + Phosphoenolpyruvate [cytosol] -> D-Fructose 6-phosphate [cytosol] + Pyruvate [cytosol] | several | - | k141_89_16 | -
D-fructose transport via PEP:Pyr PTS (periplasm) | D-Fructose [periplasm] + Phosphoenolpyruvate [cytosol] -> D-Fructose 1-phosphate [cytosol] + Pyruvate [cytosol] | several | - | k141_89_16 | -
Sn-glycerol-3-phosphocholine transport via ABC system (periplasm) | ATP [cytosol] + Sn-Glycero-3-phosphocholine [periplasm] + H2O [cytosol] -> ADP [cytosol] + Sn-Glycero-3-phosphocholine [cytosol] + H+ [cytosol] + Phosphate [cytosol] | several | - | (k141_24_13 and k141_65_18 and k141_65_4) or (k141_65_19 and k141_65_4 and k141_79_38) | -
Sn-glycerol-3-phosphoethanolamine transport via ABC system (periplasm) | ATP [cytosol] + Sn-Glycero-3-phosphoethanolamine [periplasm] + H2O [cytosol] -> ADP [cytosol] + Sn-Glycero-3-phosphoethanolamine [cytosol] + H+ [cytosol] + Phosphate [cytosol] | several | - | (k141_24_13 and k141_65_18 and k141_65_4) or (k141_65_19 and k141_65_4 and k141_79_38) | -
Sn-glycerol-3-phosphoglycerol transport via ABC system (periplasm) | ATP [cytosol] + Glycerophosphoglycerol [periplasm] + H2O [cytosol] -> ADP [cytosol] + Glycerophosphoglycerol [cytosol] + H+ [cytosol] + Phosphate [cytosol] | several | - | (k141_24_13 and k141_65_18 and k141_65_4) or (k141_65_19 and k141_65_4 and k141_79_38) | -
Sn-glycerol-3-phosphoethanolamine transport via ABC system (periplasm) | ATP [cytosol] + Sn-Glycero-3-phospho-1-inositol [periplasm] + H2O [cytosol] -> ADP [cytosol] + Sn-Glycero-3-phospho-1-inositol [cytosol] + H+ [cytosol] + Phosphate [cytosol] | several | - | (k141_24_13 and k141_65_18 and k141_65_4) or (k141_65_19 and k141_65_4 and k141_79_38) | -
D-galactose transport via ABC system (periplasm) | ATP [cytosol] + D-Galactose [periplasm] + H2O [cytosol] -> ADP [cytosol] + D-Galactose [cytosol] + H+ [cytosol] + Phosphate [cytosol] | several | 3.6.3.17 | k141_53_74 | -
D-galactose transport in via proton symport (periplasm) | D-Galactose [periplasm] + H+ [periplasm] -> D-Galactose [cytosol] + H+ [cytosol] | several | - | k141_56_17 | -
D-gluconate transport via proton symport, reversible (periplasm) | D-Gluconate [periplasm] + H+ [periplasm] -> D-Gluconate [cytosol] + H+ [cytosol] | several | - | k141_47_59 | -
D-glucose transport via ABC system (periplasm) | ATP [cytosol] + D-Glucose [periplasm] + H2O [cytosol] -> ADP [cytosol] + D-Glucose [cytosol] + H+ [cytosol] + Phosphate [cytosol] | several | 3.6.3.17 | k141_65_18 and k141_65_4 and k141_79_26 | -
D-glucose transport via PEP:Pyr PTS (periplasm) | D-Glucose [periplasm] + Phosphoenolpyruvate [cytosol] -> D-Glucose 6-phosphate [cytosol] + Pyruvate [cytosol] | several | - | k141_89_16 | -
D-glucose transport in via proton symport (periplasm) | D-Glucose [periplasm] + H+ [periplasm] -> D-Glucose [cytosol] + H+ [cytosol] | several | - | k141_56_17 or k141_83_33 | -
L-glutamine transport via ABC system (periplasm) | ATP [cytosol] + L-Glutamine [periplasm] + H2O [cytosol] -> ADP [cytosol] + L-Glutamine [cytosol] + H+ [cytosol] + Phosphate [cytosol] | several | 3.6.3.21 | (k141_79_85 and k141_95_47) or (k141_95_45 and k141_95_47) | -
Glutarate reversible transport via symport  periplasm | Glutarate [periplasm] + H+ [periplasm] -> Glutarate [cytosol] + H+ [cytosol] | several | - | - | -
L-glutamate transport via ABC system (periplasm) | ATP [cytosol] + L-Glutamate [periplasm] + H2O [cytosol] -> ADP [cytosol] + L-Glutamate [cytosol] + H+ [cytosol] + Phosphate [cytosol] | several | 3.6.3.21 | (k141_79_112 and k141_95_45) or (k141_95_43 and k141_95_45) or (k141_79_113 and k141_95_43 and k141_95_45) | -
Glyceraldehyde facilitated diffusion (periplasm) | D-Glyceraldehyde [periplasm] <-> D-Glyceraldehyde [cytosol] | several | - | k141_74_32 | -
Sn-Glycerol 3-phosphate transport via ABC system (periplasm) | ATP [cytosol] + Glycerol 3-phosphate [periplasm] + H2O [cytosol] -> ADP [cytosol] + Glycerol 3-phosphate [cytosol] + H+ [cytosol] + Phosphate [cytosol] | several | 3.6.3.20 | (k141_24_13 and k141_65_18 and k141_65_4) or (k141_65_19 and k141_65_4 and k141_79_38) | -
Glycerol transport via channel (periplasm) | Glycerol [cytosol] <-> Glycerol [periplasm] | several | - | k141_74_32 (can also be spontaneous) | -
Guanine transport in via proton symport (periplasm) | Guanine [periplasm] + H+ [periplasm] -> Guanine [cytosol] + H+ [cytosol] | several | - | k141_32_28 or k141_53_124 | -
Guanine transport via diffusion (periplasm) | Guanine [periplasm] <-> Guanine [cytosol] | several | - | k141_32_28 | -
H2O transport via diffusion (periplasm) | H2O [periplasm] <-> H2O [cytosol] | several | - | k141_81_2 (can also be spontaneous) | -
Hydrogen transport diffusion (periplasm) | Hydrogen [periplasm] <-> Hydrogen [cytosol] | several | - | none (spontaneous) | -
Mercury  Hg2  transport via diffusion  periplasm to cytoplasm | Mercury charged 2 [periplasm] -> Mercury charged 2 [cytosol] | several | - | - | -
L-histidine transport via ABC system (periplasm) | ATP [cytosol] + H2O [cytosol] + L-Histidine [periplasm] -> ADP [cytosol] + H+ [cytosol] + L-Histidine [cytosol] + Phosphate [cytosol] | several | 3.6.3.21 | (k141_53_119 and k141_79_83) or (k141_53_119 and k141_95_42) or (k141_79_83 and k141_79_85) or (k141_53_119 and k141_79_83 and k141_95_42) or (k141_79_113 and k141_95_43 and k141_95_45) or (k141_79_83 and k141_79_85 and k141_95_42) or (k141_79_54 and k141_85_52 and k141_85_53 and k141_85_54 and k141_85_55) | -
L-histidine reversible transport via proton symport (periplasm) | H+ [periplasm] + L-Histidine [periplasm] -> H+ [cytosol] + L-Histidine [cytosol] | several | - | k141_85_25 | -
Hypoxanthine transport in via proton symport (periplasm) | H+ [periplasm] + Hypoxanthine [periplasm] -> H+ [cytosol] + Hypoxanthine [cytosol] | several | - | k141_32_28 | -
Hypoxanthine transport (periplasm) | Hypoxanthine [periplasm] <-> Hypoxanthine [cytosol] | several | - | k141_32_28 | -
L-idonate transport via proton symport, reversible (periplasm) | H+ [periplasm] + L-Idonate [periplasm] -> H+ [cytosol] + L-Idonate [cytosol] | several | 3.6.3 | k141_47_59 | -
L-isoleucine transport via ABC system (periplasm) | ATP [cytosol] + H2O [cytosol] + L-Isoleucine [periplasm] -> ADP [cytosol] + H+ [cytosol] + L-Isoleucine [cytosol] + Phosphate [cytosol] | several | - | (k141_79_113 and k141_95_43 and k141_95_45) or (k141_79_55 and k141_79_56 and k141_79_57 and k141_79_58) | -
L-leucine transport via ABC system (periplasm) | ATP [cytosol] + H2O [cytosol] + L-Leucine [periplasm] -> ADP [cytosol] + H+ [cytosol] + L-Leucine [cytosol] + Phosphate [cytosol] | several | - | (k141_79_113 and k141_95_43 and k141_95_45) or (k141_79_55 and k141_79_56 and k141_79_57 and k141_79_58) or (k141_79_54 and k141_85_52 and k141_85_53 and k141_85_54 and k141_85_55) | -
L-lysine transport via ABC system (periplasm) | ATP [cytosol] + H2O [cytosol] + L-Lysine [periplasm] -> ADP [cytosol] + H+ [cytosol] + L-Lysine [cytosol] + Phosphate [cytosol] | several | 3.6.3.21 | k141_79_85 or (k141_53_119 and k141_95_42) or (k141_53_119 and k141_95_44) or (k141_79_112 and k141_95_45) or (k141_79_85 and k141_95_42) or (k141_79_85 and k141_95_47) or (k141_79_84 and k141_79_85 and k141_95_44) or (k141_79_112 and k141_79_114 and k141_79_115 and k141_95_42) | -
L-lysine transport in via proton symport (periplasm) | H+ [periplasm] + L-Lysine [periplasm] -> H+ [cytosol] + L-Lysine [cytosol] | several | - | k141_74_79 | -
Maltohexaose transport via ABC system (periplasm) | ATP [cytosol] + H2O [cytosol] + Maltohexaose [periplasm] -> ADP [cytosol] + H+ [cytosol] + Maltohexaose [cytosol] + Phosphate [cytosol] | several | - | (k141_65_19 and k141_65_4) or (k141_56_49 and k141_65_19 and k141_65_4) | -
Maltose transport via ABC system (periplasm) | ATP [cytosol] + H2O [cytosol] + Maltose [periplasm] -> ADP [cytosol] + H+ [cytosol] + Maltose [cytosol] + Phosphate [cytosol] | several | 3.6.3.19 | (k141_65_19 and k141_65_4) or (k141_56_49 and k141_65_19 and k141_65_4) | -
Maltose transport via PEP:Pyr PTS (periplasm) | Maltose [periplasm] + Phosphoenolpyruvate [cytosol] -> Maltose 6'-phosphate [cytosol] + Pyruvate [cytosol] | several | - | k141_89_16 | -
D-mannose transport via PEP:Pyr PTS (periplasm) | D-Mannose [periplasm] + Phosphoenolpyruvate [cytosol] -> D-Mannose 6-phosphate [cytosol] + Pyruvate [cytosol] | several | - | k141_89_16 | -
Methanol reversible transport via diffusion (periplasm) | Methanol [periplasm] <-> Methanol [cytosol] | several | - | none (spontaneous) | -
D-methionine transport via ABC system (periplasm) | ATP [cytosol] + H2O [cytosol] + D-Methionine [periplasm] -> ADP [cytosol] + H+ [cytosol] + D-Methionine [cytosol] + Phosphate [cytosol] | several | - | (k141_83_218 and k141_83_219) or (k141_83_218 and k141_83_219 and k141_83_220) | -
L-methionine transport via ABC system (periplasm) | ATP [cytosol] + H2O [cytosol] + L-Methionine [periplasm] -> ADP [cytosol] + H+ [cytosol] + L-Methionine [cytosol] + Phosphate [cytosol] | several | - | (k141_83_218 and k141_83_219) or (k141_79_113 and k141_95_43 and k141_95_45) or (k141_83_218 and k141_83_219 and k141_83_220) | -
Magnesium transport in via proton symport (periplasm) | H+ [periplasm] + Magnesium [periplasm] -> H+ [cytosol] + Magnesium [cytosol] | several | - | k141_48_63 | -
S-methylmethionine permease (periplasm) | H+ [periplasm] + S-Methyl-L-methionine [periplasm] -> H+ [cytosol] + S-Methyl-L-methionine [cytosol] | several | - | k141_74_79 | -

Subsystem: Transport, Inner Membrane